Sinorhizobium_meliloti_1021_SEED_model (Unsaif/metabolic_modelling_advancements): One carbon pool by folate
Organism: Sinorhizobium meliloti 1021
9 reactions and 14 genes.
The model file names no subsystems; reactions are grouped by the subsystem or pathway that their identifiers have in BiGG, VMH, KEGG or MetaCyc, so a group may be only a fragment of its pathway.

1. 5-methyltetrahydrofolate:NADP+ oxidoreductase (rxn00910_c0), EC 1.7.99.5
   NADP + 5-Methyltetrahydrofolate <=> H+ + 5-10-Methylenetetrahydrofolate + NADPH  (cytosol_0)
   Genes: sma2143 or smc01843 or smc04340

2. 5-methyltetrahydrofolate:NAD+ oxidoreductase (rxn04954_c0), EC 1.5.1.20
   5-Methyltetrahydrofolate + NAD <=> H+ + NADH + 5-10-Methylenetetrahydrofolate  (cytosol_0)
   Genes: sma2143 or smc01843 or smc04340

3. 5,10-methylenetetrahydrofolate:NADP+ oxidoreductase (rxn00907_c0), EC 1.5.1.5
   NADP + 5-10-Methylenetetrahydrofolate <=> 5-10-Methenyltetrahydrofolate + NADPH  (cytosol_0)
   Genes: (smc03059 or smc02604) and (smc03059 or smc02604)

4. 5,10-Methenyltetrahydrofolate 5-hydrolase(decyclizing) (rxn01211_c0), EC 3.5.4.9
   H2O + 5-10-Methenyltetrahydrofolate <=> 10-Formyltetrahydrofolate + H+  (cytosol_0)
   Genes: ((smc03059 or smc02604) and (smc03059 or smc02604)) or smc02728

5. Formate:tetrahydrofolate ligase (ADP-forming) (rxn00690_c0), EC 6.3.4.3
   ATP + Tetrahydrofolate + Formate <=> 10-Formyltetrahydrofolate + Phosphate + ADP  (cytosol_0)
   Genes: smc02728

6. L-Methionyl-tRNA formyltransferase (rxn06538), EC 2.1.2.9
   L-Methionyl-tRNA + 10-Formyltetrahydrofolate => Tetrahydrofolate + N-Formylmethionyl-tRNA  (cytosol_0)
   Genes: smc01100

7. 5,6,7,8-Tetrahydrofolate:NADP+ oxidoreductase (rxn00686_c0), EC 1.5.1.3
   NADP + Tetrahydrofolate <=> H+ + Dihydrofolate + NADPH  (cytosol_0)
   Genes: (sma1326 or smc04173 or smc01442 or smc02439) or smc00603

8. Dihydrofolate:NADP+ oxidoreductase (rxn01602_c0), EC 1.5.1.3
   NADP + Dihydrofolate <=> H+ + Folate + NADPH  (cytosol_0)
   Genes: (sma1326 or smc04173 or smc01442 or smc02439) or smc00603

9. 5-Formyltetrahydrofolate cyclo-ligase (ADP-forming) (rxn01653_c0), EC 6.3.3.2
   ATP + 5-Formyltetrahydrofolate => 5-10-Methenyltetrahydrofolate + Phosphate + ADP  (cytosol_0)
   Genes: smc03974 or smc02594